One subsystem of Path2Models BMID000000140995, a genome-scale metabolic model of Caldicellulosiruptor bescii (strain ATCC BAA-1888 / DSM 6725 / Z-1320): 1 reaction and 1 gene.
The model assigns no subsystems; reactions are grouped by the KEGG pathway of their KEGG reaction, so a group may be only a fragment of its pathway. Arrows are two-way because the pipeline did not curate directions.

reaction | equation | compartment | EC | gene rule | PMID
delta2-isopentenyl-diphosphate:tRNA isopentenyltransferase | Dimethylallyl diphosphate + polynucleotide ⇌ diphosphate(3-) + tRNA containing 6-isopentenyladenosine | intracellular | 2.5.1.75, 2.5.1.8 | miaA [Athe_1498] | -

Subsystem: Zeatin biosynthesis